filtered-Reactions.tbl (DriesClose/Validation-PaRMMoSaHN): phytol degradation
Organism: an organism or community that the file does not name
40 reactions and 4 genes.

1. 2,5-dioxopentanoate:NADP+ 5-oxidoreductase (rxn00196_c0), EC 1.2.1.3, 1.1.1.70
   H2O + NADP + 2,5-Dioxopentanoate ⇌ 2 H+ + 2-Oxoglutarate + NADPH  (cytosol)
   Genes: BCPNCO_18690 or BCPNCO_19415
   KEGG R00264; MetaNetX MNXR106443

2. Ethanol:NAD+ oxidoreductase (rxn00543_c0), EC 1.1.1.1
   NAD + Ethanol ⇌ H+ + NADH + Acetaldehyde  (cytosol)
   Genes: BCPNCO_19285 or BCPNCO_19935
   KEGG R00754; MetaNetX MNXR95725

3. Acetaldehyde:NAD+ oxidoreductase (rxn00506_c0), EC 1.2.1.3, 1.1.1.70
   H2O + NAD + Acetaldehyde → 2 H+ + NADH + Acetate  (cytosol)
   Genes: BCPNCO_18690 or BCPNCO_19415
   KEGG R00710; MetaNetX MNXR95749

4. 3-aminopropanal:NAD+ oxidoreductase (rxn00653_c0), EC 1.2.1.3, 1.1.1.70
   2 H+ + NADH + beta-Alanine ⇌ H2O + NAD + 3-Aminopropanal  (cytosol)
   Genes: BCPNCO_18690 or BCPNCO_19415
   KEGG R00904; MetaNetX MNXR95748

5. Glycerol:NAD+ oxidoreductase (rxn00763_c0), EC 1.1.1.1
   NAD + Glycerol ⇌ H+ + NADH + D-Glyceraldehyde  (cytosol)
   Genes: BCPNCO_19285 or BCPNCO_19935
   KEGG R01036; MetaNetX MNXR95709

6. D-Glyceraldehyde:NAD+ oxidoreductase (rxn01286_c0), EC 1.2.1.3, 1.1.1.70
   H2O + NAD + D-Glyceraldehyde → 2 H+ + NADH + Glycerate  (cytosol)
   Genes: BCPNCO_18690 or BCPNCO_19415
   KEGG R01752; MetaNetX MNXR100310

7. 4-Aminobutyraldehyde:NAD+ oxidoreductase (rxn01459_c0), EC 1.2.1.3, 1.1.1.70
   H2O + NADP + 4-Aminobutanal → 2 H+ + NADPH + GABA  (cytosol)
   Genes: BCPNCO_18690 or BCPNCO_19415
   KEGG R01986; MetaNetX MNXR94991

8. Retinol:NAD+ oxidoreductase (rxn01530_c0), EC 1.1.1.1
   NAD + Retinol ⇌ H+ + NADH + Retinal  (cytosol)
   Genes: BCPNCO_19285 or BCPNCO_19935
   KEGG R02124; MetaNetX MNXR103439

9. Propane-1,3-diol:NAD+ 1-oxidoreductase (rxn01710_c0), EC 1.1.1.1
   H+ + NADH + Propanal ⇌ NAD + Optal  (cytosol)
   Genes: BCPNCO_19285 or BCPNCO_19415 or BCPNCO_19935
   KEGG R02377; MetaNetX MNXR95727

10. 4-aminobutanal:NAD+ 1-oxidoreductase (rxn01851_c0), EC 1.2.1.3, 1.1.1.70
   H2O + NAD + 4-Aminobutanal → 2 H+ + NADH + GABA  (cytosol)
   Genes: BCPNCO_18690 or BCPNCO_19415
   KEGG R02549; MetaNetX MNXR95191

11. Phenylethylalcohol:NAD+ oxidoreductase (rxn01902_c0), EC 1.1.1.1
   NAD + 2-phenylethanol ⇌ H+ + NADH + alpha-Tolualdehyde  (cytosol)
   Genes: BCPNCO_19285 or BCPNCO_19935
   KEGG R02611; MetaNetX MNXR95722

12. Indole-3-acetaldehyde:NAD+ oxidoreductase (rxn01937_c0), EC 1.2.1.3, 1.1.1.70
   H2O + NAD + Indoleacetaldehyde ⇌ 2 H+ + NADH + Indoleacetate  (cytosol)
   Genes: BCPNCO_18690 or BCPNCO_19415
   KEGG R02678; MetaNetX MNXR95744

13. 2-Propyn-1-al:NAD+ oxidoreductase (rxn02106_c0), EC 1.2.1.3, 1.1.1.70
   H2O + NAD + 2-Propyn-1-al ⇌ 2 H+ + NADH + Propynoate  (cytosol)
   Genes: BCPNCO_18690 or BCPNCO_19415
   KEGG R02940; MetaNetX MNXR107839

14. D-Glucuronolactone:NAD+ oxidoreductase (rxn02122_c0), EC 1.2.1.3, 1.1.1.70
   2 H2O + NAD + Glucurone → 3 H+ + NADH + D-Glucarate  (cytosol)
   Genes: BCPNCO_18690 or BCPNCO_19415
   KEGG R02957; MetaNetX MNXR95753

15. 4-Trimethylammoniobutanal:NAD+ 1-oxidoreductase (rxn02350_c0), EC 1.2.1.3, 1.1.1.70
   H2O + NAD + 4-Trimethylammoniobutanal ⇌ 2 H+ + NADH + gamma-butyrobetaine  (cytosol)
   Genes: BCPNCO_18690 or BCPNCO_19415
   KEGG R03283; MetaNetX MNXR108074

16. 3,4-Dihydroxyphenylacetaldehyde:NAD+ oxidoreductase (rxn02364_c0), EC 1.2.1.3, 1.1.1.70
   H2O + NAD + Protocatechuatealdehyde ⇌ 2 H+ + NADH + Homoprotocatechuate  (cytosol)
   Genes: BCPNCO_18690 or BCPNCO_19415
   KEGG R03300; MetaNetX MNXR94831

17. (S)-Methylmalonate semialdehyde:NAD+ oxidoreductase (rxn02729_c0), EC 1.2.1.3, 1.1.1.70
   H2O + NAD + 3-Oxo-2-methylpropanoate ⇌ 2 H+ + NADH + Methylmalonate  (cytosol)
   Genes: BCPNCO_18690 or BCPNCO_19415

18. Imidazole acetaldehyde:NAD+ oxidoreductase (rxn02853_c0), EC 1.2.1.3, 1.1.1.70
   H2O + NAD + Imidazole acetaldehyde ⇌ 2 H+ + NADH + 4-Imidazoleacetate  (cytosol)
   Genes: BCPNCO_18690 or BCPNCO_19415
   KEGG R04065; MetaNetX MNXR95745

19. 4-Hydroxyphenylethanol:NAD+ oxidoreductase (rxn02996_c0), EC 1.1.1.1
   NAD + Tyrosol ⇌ H+ + NADH + 4-Hydroxyphenylacetaldehyde  (cytosol)
   Genes: BCPNCO_19285 or BCPNCO_19935
   KEGG R04304; MetaNetX MNXR108795

20. rxn03282 (rxn03282_c0), EC 1.1.1.1
   NAD + 5beta-Cholestane-3alpha,7alpha,26-triol ⇌ H+ + NADH + 3alpha,7alpha-Dihydroxy-5beta-cholestan-26-al  (cytosol)
   Genes: BCPNCO_19285 or BCPNCO_19935
   KEGG R04805; MetaNetX MNXR109129

21. 3alpha,7alpha-Dihydroxy-5beta-cholestan-26-al:NAD+ oxidoreductase (rxn03106_c0), EC 1.2.1.3, 1.1.1.70
   H2O + NAD + 3alpha,7alpha-Dihydroxy-5beta-cholestan-26-al ⇌ 2 H+ + NADH + 3alpha,7alpha-Dihydroxy-5beta-cholestanate  (cytosol)
   Genes: BCPNCO_18690 or BCPNCO_19415
   KEGG R04506; MetaNetX MNXR108934

22. 3,4-Dihydroxyphenylethyleneglycol:NAD+ oxidoreductase (rxn03333_c0), EC 1.1.1.1
   NAD + 3,4-Dihydroxyphenylethyleneglycol ⇌ H+ + NADH + 3,4-Dihydroxymandelaldehyde  (cytosol)
   Genes: BCPNCO_19285 or BCPNCO_19935
   KEGG R04880; MetaNetX MNXR94833

23. 3,4-Dihydroxymandelaldehyde:NAD+ oxidoreductase (rxn03335_c0), EC 1.2.1.3, 1.1.1.70
   H2O + NAD + 3,4-Dihydroxymandelaldehyde ⇌ 2 H+ + NADH + Dihydroxymandelic acid  (cytosol)
   Genes: BCPNCO_18690 or BCPNCO_19415
   KEGG R04882; MetaNetX MNXR109188

24. 3-Methoxy-4-hydroxyphenylglycolaldehyde:NAD+ oxidoreductase (rxn03343_c0), EC 1.2.1.3, 1.1.1.70
   H2O + NAD + 3-Methoxy-4-hydroxyphenylglycolaldehyde ⇌ 2 H+ + NADH + Vanillylmandelic acid  (cytosol)
   Genes: BCPNCO_18690 or BCPNCO_19415
   KEGG R04891; MetaNetX MNXR109196

25. 5-Hydroxyindoleacetaldehyde:NAD+ oxidoreductase (rxn03354_c0), EC 1.2.1.3, 1.1.1.70
   H2O + NAD + 5-Hydroxyindoleacetaldehyde ⇌ 2 H+ + NADH + 5-Hydroxyindoleacetate  (cytosol)
   Genes: BCPNCO_18690 or BCPNCO_19415
   KEGG R04903; MetaNetX MNXR109205

26. N4-Acetylaminobutanal:NAD+ oxidoreductase (rxn03423_c0), EC 1.2.1.3, 1.1.1.70
   H2O + NAD + N4-Acetylaminobutanal ⇌ 2 H+ + NADH + 4-Acetamidobutanoate  (cytosol)
   Genes: BCPNCO_18690 or BCPNCO_19415
   KEGG R05050; MetaNetX MNXR101805

27. Chloroacetaldehyde:NAD+ oxidoreductase (rxn03598_c0), EC 1.2.1.3, 1.1.1.70
   H2O + NAD + 2-Chloroethanal ⇌ 2 H+ + NADH + Chloroacetic acid  (cytosol)
   Genes: BCPNCO_18690 or BCPNCO_19415
   KEGG R05286; MetaNetX MNXR109457

28. 3-Methylbutanol:NAD(P) oxidoreductase (rxn03955_c0), EC 1.1.1.1
   NAD + Isoamyl alcohol ⇌ H+ + NADH + 3-Methylbutanal  (cytosol)
   Genes: BCPNCO_19285 or BCPNCO_19935
   MetaNetX MNXR95720

29. Aldehyde:NAD+ oxidoreductase (rxn04234_c0), EC 1.2.1.3, 1.1.1.70
   H2O + NAD + Perillaldehyde ⇌ 2 H+ + NADH + Perillic acid  (cytosol)
   Genes: BCPNCO_18690 or BCPNCO_19415
   KEGG R06366; MetaNetX MNXR110183

30. 1-hydroxymethylnaphthalene:NAD+ oxidoreductase (rxn04726_c0), EC 1.1.1.1
   NAD + 1-Naphthalenemethanol ⇌ H+ + NADH + 1-Naphthaldehyde  (cytosol)
   Genes: BCPNCO_19285 or BCPNCO_19935
   KEGG R06917; MetaNetX MNXR110642

31. (2-naphthyl)methanol:NAD+ oxidoreductase (rxn04736_c0), EC 1.1.1.1
   NAD + (2-Naphthyl)methanol ⇌ H+ + NADH + 2-Naphthaldehyde  (cytosol)
   Genes: BCPNCO_19285 or BCPNCO_19935
   KEGG R06927; MetaNetX MNXR110652

32. Trichloroethanol:NAD+ oxidoreductase (rxn04908_c0), EC 1.1.1.1
   H+ + NADH + Chloral hydrate → H2O + NAD + Trichloroethanol  (cytosol)
   Genes: BCPNCO_19285 or BCPNCO_19935
   KEGG R07105; MetaNetX MNXR110813

33. 1-octanal dehydrogenase (NAD+) (rxn09975_c0), EC 1.2.1.3, 1.1.1.70
   H2O + NAD + octanal ⇌ 2 H+ + NADH + octanoate  (cytosol)
   Genes: BCPNCO_18690 or BCPNCO_19415
   MetaNetX MNXR95760

34. fatty aldehyde dehydrogenase (rxn19124_c0), EC 1.2.1.3, 1.1.1.70
   H2O + NAD + 1-Octanal ⇌ 2 H+ + NADH + octanoate  (cytosol)
   Genes: BCPNCO_18690 or BCPNCO_19415

35. alcophosphamide:NAD+ oxidoreductase (rxn11809_c0), EC 1.1.1.1
   H+ + NADH + Aldophosphamide ⇌ NAD + Alcophosphamide  (cytosol)
   Genes: BCPNCO_19285 or BCPNCO_19935
   KEGG R08281; MetaNetX MNXR111836

36. 2-phenyl-1,3-propanediol monocarbamate:NAD+ oxidoreductase (rxn11834_c0), EC 1.1.1.1
   NAD + 2-Phenyl-1,3-propanediol monocarbamate ⇌ H+ + NADH + 3-Carbamoyl-2-phenylpropionaldehyde  (cytosol)
   Genes: BCPNCO_19285 or BCPNCO_19935
   KEGG R08306; MetaNetX MNXR111858

37. 4-hydroxy-5-phenyltetrahydro-1,3-oxazin-2-one:NAD+ oxidoreductase (rxn11838_c0), EC 1.1.1.1
   NAD + 4-Hydroxy-5-phenyltetrahydro-1,3-oxazin-2-one ⇌ H+ + NADH + 5-Phenyl-1,3-oxazinane-2,4-dione  (cytosol)
   Genes: BCPNCO_19285 or BCPNCO_19935
   KEGG R08310; MetaNetX MNXR111862

38. trans-3-Chloro-2-propene-1-ol:NAD+ oxidoreductase (rxn14054_c0), EC 1.1.1.1
   NAD + trans-3-Chloro-2-propene-1-ol ⇌ H+ + NADH + 3-Chloroallyl aldehyde  (cytosol)
   Genes: BCPNCO_19285 or BCPNCO_19935
   KEGG R05233; MetaNetX MNXR109409

39. cis-3-Chloro-2-propene-1-ol:NAD+ oxidoreductase (rxn14089_c0), EC 1.1.1.1
   NAD + cis-3-Chloro-2-propene-1-ol ⇌ H+ + NADH + cis-3-Chloroallyl aldehyde  (cytosol)
   Genes: BCPNCO_19285 or BCPNCO_19935
   KEGG R05234; MetaNetX MNXR109410

40. 3-Butyn-1-al:NAD+ oxidoreductase (rxn33160_c0), EC 1.2.1.3, 1.1.1.70
   H2O + NAD + 3-Butyn-1-al ⇌ 2 H+ + NADH + 3-Butynoate  (cytosol)
   Genes: BCPNCO_18690 or BCPNCO_19415

Genes: BCPNCO_18690, BCPNCO_19415, BCPNCO_19285, BCPNCO_19935